superpathway of phospholipid biosynthesis I (bacteria) in an organism or community that the file does not name
Subsystem of HOT1A3_NCBI_EC_numbers_gapfill_model_SEED_model (wosnat/HOT1A3-model), a genome-scale metabolic model of an organism or community that the file does not name. It holds 11 reactions and 9 genes.
The model file names no subsystems; reactions are grouped by the subsystem or pathway that their identifiers have in BiGG, VMH, KEGG or MetaCyc, so a group may be only a fragment of its pathway.

- Glycerol-3-phosphate + strcoa -> CoA + 1-octadecanoyl-sn-glycerol 3-phosphate in the cytosol_0. acyl CoA sn glycerol 3 phosphate 1 O acyltransferase (EC 2.3.1.15), encoded by ACZ81_RS03290 or ACZ81_RS19590.
- Glycerol-3-phosphate + Acyl-[acyl-carrier protein] <-> ACP + ACYL-SN-GLYCEROL-3P in the cytosol_0. acyl ACP sn glycerol 3 phosphate 1 O acyltransferase (EC 2.3.1.15), encoded by ACZ81_RS03290 or ACZ81_RS19590.
- Acyl-[acyl-carrier protein] + ACYL-SN-GLYCEROL-3P <-> ACP + 1-acyl-2-hexadecenoyl-sn-glycero-3-phosphate in the cytosol_0. 1-acylglycerol-3-phosphate O-acyltransferase (EC 2.3.1.51), encoded by ACZ81_RS15575.
- ACYL-SN-GLYCEROL-3P + Fatty Acyl CoA -> CoA + 1-acyl-2-hexadecenoyl-sn-glycero-3-phosphate in the cytosol_0. 1 acylglycerolphosphate acyltransferase (EC 2.3.1.51), encoded by ACZ81_RS15575.
- PPi + CDP-DAG -> CTP + 1-acyl-2-hexadecenoyl-sn-glycero-3-phosphate in the cytosol_0. cytidine diphosphoglyceride pyrophosphorylase (EC 2.7.7.41), encoded by ACZ81_RS04855.
- Glycerol-3-phosphate + NAD(P)+ <-> H+ + Glycerone-phosphate + NADH-P-OR-NOP in the cytosol_0. glycerol phosphate dehydrogenase nicotinamide adenine dinucleotide phosphate (EC 1.1.1.94), encoded by ACZ81_RS02135.
- Glycerol-3-phosphate + CDP-DAG -> CMP + H+ + 1-(3-sn-phosphatidyl)-sn-glycerol 3-phosphate in the cytosol_0. 3-phosphatidyl-1'-glycerol-3'-phosphate synthase (EC 2.7.8.5), encoded by ACZ81_RS10490.
- H2O + 1-(3-sn-phosphatidyl)-sn-glycerol 3-phosphate <-> Phosphate + L-1-PHOSPHATIDYL-GLYCEROL in the cytosol_0. phosphatidylglycerol phosphatase (EC 3.1.3.27), encoded by ACZ81_RS13010.
- Glycerol-3-phosphate + Fatty Acyl CoA -> CoA + ACYL-SN-GLYCEROL-3P in the cytosol_0. acyl CoA sn glycerol 3 phosphate 1 O acyltransferase (EC 2.3.1.15), encoded by ACZ81_RS03290 or ACZ81_RS19590.
- L-Serine + CDP-DAG -> CMP + H+ + 1,2-diacyl-sn-glycero-3-phospho-L-serine in the cytosol_0. CDP diacylglycerol L serine 3 sn phosphatidyltransferase (EC 2.7.8.8), encoded by ACZ81_RS12875.
- H+ + 1,2-diacyl-sn-glycero-3-phospho-L-serine -> CO2 + L-1-PHOSPHATIDYL-ETHANOLAMINE in the cytosol_0. phosphatidylserine decarboxylase (EC 4.1.1.65), encoded by ACZ81_RS02180.